One subsystem of reduced_model_S22 (LewisLabUCSD/iCHO3K), a genome-scale metabolic model of an organism or community that the file does not name: 21 reactions and 29 genes.

reaction | equation | compartment | EC | gene rule | PMID
Fucokinase | atp c10h12n5o13p3 + l-fucose -> H+ + adp c10h12n5o10p2 + l-fucose 1-phosphate | cytosol | 2.7.1.52 | Fcsk | -
fucose-1-phosphate guanylyltransferase | H+ + gtp c10h12n5o14p3 + l-fucose 1-phosphate <-> diphosphate + gdp-l-fucose | cytosol | 2.7.7.30 | Fpgt | -
hexokinase (D-mannose:ATP) | atp c10h12n5o13p3 + d-mannose -> H+ + adp c10h12n5o10p2 + d-mannose 6-phosphate | cytosol | 2.7.1.1, 2.7.1.7 | Gck or Hk1 or Hk2 or Hk3 or Hkdc1 | -
mannose-6-phosphate isomerase | d-mannose 6-phosphate <-> d-fructose 6-phosphate | cytosol | 5.3.1.8 | Mpi | -
phosphofructokinase (UTP-dependent) | Uridine 5'-triphosphate + d-fructose 6-phosphate -> H+ + d-fructose 1,6-bisphosphate + udp c9h11n2o12p2 | cytosol | - | Pfkp or Pfkl or Pfkm or (Pfkp and Pfkl) or (Pfkp and Pfkm) or (Pfkm and Pfkl) | -
6-phosphofructo-2-kinase | atp c10h12n5o13p3 + d-fructose 6-phosphate -> H+ + adp c10h12n5o10p2 + d fructose 2 6 bisphosphate c6h10o12p2 | cytosol | 2.7.1.105 | Pfkfb1 or Pfkfb3 or Pfkfb4 or Pfkfb2 | -
Fructose-2,6-bisphosphate 2-phosphatase | h2o + d fructose 2 6 bisphosphate c6h10o12p2 -> phosphate + d-fructose 6-phosphate | cytosol | 3.1.3.46 | Pfkfb1 or Pfkfb3 or Pfkfb4 or Pfkfb2 or Tigar | -
phosphomannomutase | d-mannose 1-phosphate <-> d-mannose 6-phosphate | cytosol | 5.4.2.8 | Pmm2 or Pmm1 | -
mannose-1-phosphate guanylyltransferase (GDP) | H+ + gdp c10h12n5o11p2 + d-mannose 1-phosphate -> phosphate + gdp-d-mannose | cytosol | 2.7.7.22 | Gmppa or Gmppb | -
GDP-D-mannose dehydratase | gdp-d-mannose -> h2o + gdp-4-dehydro-6-deoxy-d-mannose | cytosol | 4.2.1.47 | Gmds | -
GTP:alpha-D-mannose-1-phosphate guanylyltransferase Fructose and mannose metabolism EC:2.7.7.13 | H+ + gtp c10h12n5o14p3 + d-mannose 1-phosphate -> diphosphate + gdp-d-mannose | cytosol | - | Gmppa or Gmppb | -
Glycolysis / Glyconeogenesis EC:2.7.1.1 | itp c10h11n4o14p3 + d-mannose -> H+ + idp c10h11n4o11p2 + d-mannose 6-phosphate | cytosol | 2.7.1.1 | Hk1 or Hk2 or Hk3 | -
Glycolysis / Glyconeogenesis EC:2.7.1.1 | datp c10h12n5o12p3 + d-mannose -> H+ + dadp c10h12n5o9p2 + d-mannose 6-phosphate | cytosol | 2.7.1.1 | Hk1 or Hk2 or Hk3 | -
D-sorbitol reductase | H+ + NADPH + d-glucose -> NADP+ + Sorbitol | cytosol | 1.1.1.19, 1.1.1.2, 1.1.1.21 | Akr1a1 or Akr1b1 | -
D-sorbitol dehydrogenase (D-fructose producing) | NAD+ + Sorbitol -> H+ + NADH + d-fructose | cytosol | 1.1.1.14, 1.1.1.15 | Sord | -
hexokinase (D-fructose:ATP) | atp c10h12n5o13p3 + d-fructose -> H+ + adp c10h12n5o10p2 + d-fructose 6-phosphate | cytosol | 2.7.1.1, 2.7.1.4 | Gck or Hk1 or Hk2 or Hk3 or Hkdc1 | -
ketohexokinase | atp c10h12n5o13p3 + d-fructose -> H+ + adp c10h12n5o10p2 + d-fructose 1-phosphate | cytosol | 2.7.1.3 | Khk | -
D-Fructose 1-phosphate D-glyceraldehyde-3-phosphate-lyase | d-fructose 1-phosphate <-> dihydroxyacetone phosphate + d-glyceraldehyde | cytosol | 4.1.2.13 | Aldoa or Aldob or Aldoc | -
triokinase | atp c10h12n5o13p3 + d-glyceraldehyde -> H+ + adp c10h12n5o10p2 + glyceraldehyde 3-phosphate | cytosol | 2.7.1.28 | Tkfc | -
Glycolysis / Glyconeogenesis EC:2.7.1.1 | itp c10h11n4o14p3 + d-fructose -> H+ + d-fructose 6-phosphate + idp c10h11n4o11p2 | cytosol | - | Hk1 or Hk2 or Hk3 | -
Glycolysis / Glyconeogenesis EC:2.7.1.1 | datp c10h12n5o12p3 + d-fructose -> H+ + d-fructose 6-phosphate + dadp c10h12n5o9p2 | cytosol | - | Hk1 or Hk2 or Hk3 | -

Subsystem: FRUCTOSE AND MANNOSE METABOLISM